Lactobacillus mucosae LM1 (Tjmoutinho/Lactobacillus): Anthocyanin biosynthesis
Organism: Limosilactobacillus mucosae LM1
6 reactions and 1 gene.
The model file names no subsystems; reactions are grouped by the subsystem or pathway that their identifiers have in BiGG, VMH, KEGG or MetaCyc, so a group may be only a fragment of its pathway.

- 4-Coumaroyl-CoA + Pelargonin ⇌ CoA + Pelargonidin 3-O-beta-D-glucoside 5-O-(6-coumaroyl-beta-D-glucoside) in the cytosol. hydroxycinnamoyl-CoA:anthocyanidin 3,5-diglucoside 5-O-glucoside-6'''-O-hydroxycinnamoyltransferase (EC 2.3.1.153), encoded by 1130798_._3_._peg_._280.
- Caffeoyl-CoA + Cyanin ⇌ CoA + Cyanidin 3-glucoside 5-caffeoylglucoside in the cytosol. hydroxycinnamoyl-CoA:anthocyanidin 3,5-diglucoside 5-O-glucoside-6'''-O-hydroxycinnamoyltransferase (EC 2.3.1.153), encoded by 1130798_._3_._peg_._280.
- Caffeoyl-CoA + Delphin ⇌ CoA + Delphinidin 3-glucoside 5-caffoyl-glucoside in the cytosol. hydroxycinnamoyl-CoA:anthocyanidin 3,5-diglucoside 5-O-glucoside-6'''-O-hydroxycinnamoyltransferase (EC 2.3.1.153), encoded by 1130798_._3_._peg_._280.
- 4-Coumaroyl-CoA + Delphin ⇌ CoA + Delphinidin 3-O-beta-D-glucoside 5-O-(6-coumaroyl-beta-D-glucoside) in the cytosol. hydroxycinnamoyl-CoA:anthocyanidin 3,5-diglucoside 5-O-glucoside-6'''-O-hydroxycinnamoyltransferase (EC 2.3.1.153), encoded by 1130798_._3_._peg_._280.
- Caffeoyl-CoA + Pelargonin ⇌ CoA + Pelargonidin 3-glucoside 5-caffeoylglucoside in the cytosol. hydroxycinnamoyl-CoA:anthocyanidin 3,5-diglucoside 5-O-glucoside-6'''-O-hydroxycinnamoyltransferase (EC 2.3.1.153), encoded by 1130798_._3_._peg_._280.
- 4-Coumaroyl-CoA + Cyanin ⇌ CoA + Cyanidin 3-O-beta-D-glucoside 5-O-(6-coumaroyl-beta-D-glucoside) in the cytosol. hydroxycinnamoyl-CoA:anthocyanidin 3,5-diglucoside 5-O-glucoside-6'''-O-hydroxycinnamoyltransferase (EC 2.3.1.153), encoded by 1130798_._3_._peg_._280.